One subsystem of UTI89 (AuReMe/MeneVal), a genome-scale metabolic model of an organism or community that the file does not name: 3 reactions and 2 genes.

1. 3-hydroxypropionate dehydrogenase (NADP+)
   3-oxopropanoate + NADPH + H+ -> 3-hydroxypropanoate + NADP+  (cytosol)
   Genes: UTI89_C1071

2. cyanase
   2 H+ + carbamate -> CO2 + ammonium  (cytosol)

3. pyrimidine oxygenase
   uracil + dioxygen + FMNH2 + NADH -> (Z)-3-ureidoacrylate + FMN + H2O + NAD+ + H+  (cytosol)
   Genes: UTI89_C1075

Genes: UTI89_C1071, UTI89_C1075

Subsystem: uracil degradation III